One subsystem of AGORA2 Campylobacter jejuni subsp jejuni LMG 23211, a genome-scale metabolic model of Campylobacter jejuni subsp jejuni LMG 23211, version 2.01: 25 reactions and 17 genes.

1. alcophosphamide:NAD+ oxidoreductase
   Aldophosphamide + H+ + NADH <=> Alcophosphamide + NAD+  (cytosol)
   Genes: CJE96_RS06430 or WP_002938815.1

2. 2-carboxybenzaldehyde dehydrogenase
   H2O + NAD+ + o-Formylbenzoic acid <=> 2 H+ + NADH + Phthalate  (cytosol)
   Genes: CJE96_RS07030 or WP_002866058.1

3. cyclohexane-1,2-dione acylhydrolase (decyclizing)
   6-Oxohexanoate + H+ <=> Cyclohexan-1,2-dione + H2O  (cytosol)
   Genes: WP_002937576.1

4. cis-3-Chloro-2-propene-1-ol:NAD+ oxidoreductase
   cis-3-Chloro-2-propene-1-ol + NAD+ <=> cis-3-Chloroallyl aldehyde + H+ + NADH  (cytosol)
   Genes: CJE96_RS06430 or WP_002938815.1

5. 5,6-dihydro-5-fluorouracil amidohydrolase
   5,6-Dihydro-5-fluorouracil + H2O <=> alpha-Fluoro-beta-ureidopropionic acid + H+  (cytosol)
   Genes: CJE96_RS06225

6. 5-deoxy-5-fluorocytidine aminohydrolase
   5-Deoxy-5-fluorocytidine + H2O + H+ <=> 5-Deoxy-5-fluorouridine + Ammonium  (cytosol)
   Genes: CJE96_RS03950

7. formaldehyde:NAD+ oxidoreductase (mycothiol-formylating)
   formaldehyde + Mycothiol + NAD+ <=> H+ + NADH + S-Formylmycothiol  (cytosol)
   Genes: WP_002866058.1 or CJE96_RS07030

8. ATP:5-fluorodeoxyuridine 5-phosphotransferase
   5-Fluorodeoxyuridine + ATP <=> 5-Fluorodeoxyuridine monophosphate + ADP  (cytosol)
   Genes: WP_002936397.1

9. 5-fluorouridine monophosphate:diphosphate phospho-alpha-D-ribosyl-transferase
   5-Fluorouracil + H+ + 5-Phospho-alpha-D-ribose 1-diphosphate <=> 5-Fluorouridine monophosphate + Diphosphate  (cytosol)
   Genes: CJE96_RS05325 or WP_002937181.1

10. ATP:guanidinoethyyl-methyl-phosphate phosphotransferase
   ATP + Guanidinoethyl methyl phosphate <=> ADP + H+ + N-Phosphoguanidinoethyl methyl phosphate  (cytosol)
   Genes: CJE96_RS08575

11. Trichloroethanol:NAD+ Oxidoreductase, EC 1.1.1.1
   Chloral Hydrate + H+ + NADH => Trichloroethanol + H2O + NAD+  (cytosol)
   Genes: CJE96_RS06430 or WP_002938815.1

12. 4-Hydroxymethylsalicylaldehyde: NAD+ Oxidoreductase
   2-Hydroxy-4-hydroxymethyl-benzaldehyde + H2O + NAD+ <=> 4-Hydroxymethylsalicylate + 2 H+ + NADH  (cytosol)
   Genes: WP_002866058.1 or CJE96_RS07030

13. 1-Hydroxy-2-naphthaldehyde: NAD+ Oxidoreductase
   1-Hydroxy-2-naphthaldehyde + H2O + NAD+ <=> 1-Hydroxy-2-naphthoate + 2 H+ + NADH  (cytosol)
   Genes: WP_002866058.1 or CJE96_RS07030

14. 4-hydroxy-5-phenyltetrahydro-1,3-oxazin-2-one:NAD+ oxidoreductase
   4-Hydroxy-5-phenyltetrahydro-1,3-oxazin-2-one + NAD+ <=> 5-Phenyl-1,3-oxazinane-2,4-dione + H+ + NADH  (cytosol)
   Genes: WP_002938815.1 or CJE96_RS06430

15. ATP:5-methyldeoxycytidine-5-phosphate phosphotransferase
   ATP + Deoxy-5-methylcytidylate <=> 5-Methyldeoxycytidine diphosphate + ADP  (cytosol)
   Genes: WP_002854049.1

16. 3-Methylsalicylaldehyde: NAD+ Oxidoreductase
   H2O + 2-Hydroxy-3-methylbenzaldehyde + NAD+ <=> 3-Methylsalicylate + 2 H+ + NADH  (cytosol)
   Genes: CJE96_RS07030 or WP_002866058.1

17. 1-Naphthaldehyde: NAD+ Oxidoreductase
   1-Naphthaldehyde + H2O + NAD+ <=> alpha-Naphthoic acid + 2 H+ + NADH  (cytosol)
   Genes: CJE96_RS07030 or WP_002866058.1

18. 2-Naphthaldehyde: NAD+ Oxidoreductase
   2-Naphthaldehyde + H2O + NAD+ <=> beta-Naphthoic acid + 2 H+ + NADH  (cytosol)
   Genes: CJE96_RS07030 or WP_002866058.1

19. Penicillin hydrolase
   H2O + Penicillin <=> H+ + Penicilloic acid  (cytosol)
   Genes: CJE96_RS06225

20. Pentanamide amidohydrolase
   H2O + Pentanamide <=> Valeric Acid + Ammonium  (cytosol)
   Genes: WP_002936812.1 or WP_002936814.1

21. Penicillin G Hydrolase
   H2O + Penicillin G => Benzylpenicilloic acid + H+  (cytosol)
   Genes: CJE96_RS06225

22. 2-phenyl-1,3-propanediol monocarbamate:NAD+ oxidoreductase
   2-Phenyl-1,3-propanediol monocarbamate + NAD+ <=> 3-Carbamoyl-2-phenylpropionaldehyde + H+ + NADH  (cytosol)
   Genes: WP_002938815.1 or CJE96_RS06430

23. trans-3-Chloro-2-propene-1-ol:NAD+ oxidoreductase
   NAD+ + trans-3-Chloro-2-propene-1-ol <=> H+ + NADH + trans-3-Chloroallyl aldehyde  (cytosol)
   Genes: WP_002938815.1 or CJE96_RS06430

24. 6-thioinosine 5-monophosphate:NAD+ oxidoreductase
   6-Thioinosine 5-monophosphate + H2O + NAD+ <=> 6-Thioxanthine 5-monophosphate + H+ + NADH  (cytosol)
   Genes: WP_002936667.1

25. ATP:viomycin O-phosphotransferase
   ATP + Viomycin <=> ADP + H+ + O-Phosphoviomycin  (cytosol)
   Genes: WP_002938787.1 or CJE96_RS00445

Genes: CJE96_RS06430, WP_002938815.1, CJE96_RS07030, WP_002866058.1, WP_002937576.1, CJE96_RS06225, CJE96_RS03950, WP_002936397.1, CJE96_RS05325, WP_002937181.1, CJE96_RS08575, WP_002854049.1, WP_002936812.1, WP_002936814.1, WP_002936667.1, WP_002938787.1, CJE96_RS00445

Subsystem: Xenobiotics metabolism